Path2Models BMID000000140506: Valine, leucine and isoleucine degradation
Organism: Nakamurella multipartita (strain ATCC 700099 / DSM 44233 / JCM 9543 / Y-104)
32 reactions and 46 genes.
The model assigns no subsystems; reactions are grouped by the KEGG pathway of their KEGG reaction, so a group may be only a fragment of its pathway. Arrows are two-way because the pipeline did not curate directions.

reaction | equation | compartment | EC | gene rule | PMID
Acetyl-CoA:acetyl-CoA C-acetyltransferase | CoA + acetoacetyl-CoA(4-) <-> 2 acetyl-CoA(4-) | intracellular | 2.3.1.16, 2.3.1.9 | Namu_2198 or Namu_4654 | -
(S)-3-hydroxy-3-methylglutaryl-CoA acetoacetate-lyase (acetyl-CoA-forming) | acetoacetate + acetyl-CoA(4-) <-> (3S)-3-hydroxy-3-methylglutaryl-CoA(5-) | intracellular | 4.1.3.4 | Namu_0348 or Namu_4266 or MetaCyc_GHQL_352_MONOMER | -
(S)-3-Hydroxy-3-methylglutaryl-CoA hydro-lyase (trans-3-methylglutaconyl-CoA-forming) | H2O + 3-methylglutaconyl-CoA <-> (3S)-3-hydroxy-3-methylglutaryl-CoA(5-) | intracellular | 4.2.1.18 | Namu_4874 | -
acetyl-CoA:propanoyl-CoA 2-C-acetyltransferase | CoA + 2-methylacetoacetyl-CoA(4-) <-> acetyl-CoA(4-) + propionyl-CoA(4-) | intracellular | 2.3.1.16, 2.3.1.9 | Namu_3548 or Namu_5371 | -
Propanoyl-CoA:carbon-dioxide ligase (ADP-forming) | H(+) + (S)-methylmalonyl-CoA(5-) + ADP + phosphate <-> ATP + bicarbonate + propionyl-CoA(4-) | intracellular | 6.4.1.3 | Namu_4230 | -
3-Methylcrotonoyl-CoA:carbon-dioxide ligase (ADP-forming) | H(+) + ADP + phosphate + 3-methylglutaconyl-CoA <-> ATP + 3-methylbut-2-enoyl-CoA + bicarbonate | intracellular | 6.4.1.4 | Namu_1728 or Namu_1729 | -
3-Hydroxyisopentyl-CoA hydro-lyase | H2O + 3-methylbut-2-enoyl-CoA <-> 3-hydroxyisovaleryl-CoA | intracellular | 4.2.1.17 | Namu_0803 | -
3-methylbutanoyl-CoA:(acceptor) 2,3-oxidoreductase | H(+) + isovaleryl-CoA + FAD <-> H(+) + FADH2 + 3-methylbut-2-enoyl-CoA | intracellular | 1.3.8.4, 1.3.8.7, 1.3.99.10, 1.3.99.3 | Namu_2477 | -
(S)-Methylmalonate semialdehyde:NAD+ oxidoreductase (CoA-propanoylating) | CoA + NAD(+) + (S)-methylmalonate semialdehyde <-> NADH(2-) + CO(2) + propionyl-CoA(4-) | intracellular | 1.2.1.27 | Namu_4538 | -
R07603 | 2 H(+) + (S)-3-methyl-2-oxovalerate + Thiamine diphosphate <-> CO(2) + 2-Methyl-1-hydroxybutyl-TPP | intracellular | 1.2.4.4 | Namu_2114 or Namu_0113 or Namu_1360 or Namu_1865 or Namu_4108 | -
R07604 | H(+) + [Dihydrolipoyllysine-residue (2-methylpropanoyl)transferase] S-(2-methylbutanoyl)dihydrolipoyllysine + Thiamine diphosphate <-> 2-Methyl-1-hydroxybutyl-TPP + Enzyme N6-(lipoyl)lysine | intracellular | 1.2.4.4 | Namu_2114 or Namu_0113 or Namu_1360 or Namu_1865 or Namu_4108 | -
enzyme N6-(dihydrolipoyl)lysine:NAD+ oxidoreductase | H(+) + NADH(2-) + Enzyme N6-(lipoyl)lysine <-> dihydrolipoylprotein + NAD(+) | intracellular | 1.8.1.4 | Namu_0113 or Namu_1360 or Namu_1865 or Namu_4108 or Namu_1864 or Namu_5377 or Namu_5378 or Namu_2114 or Namu_1087 or Namu_1088 or Namu_1089 or Namu_2054 or Namu_2115 or Namu_3320 or Namu_3433 or Namu_3434 or Namu_4110 or Namu_5309 or Namu_5310 or Namu_5311 | -
(S)-2-methylbutanoyl-CoA:enzyme N6-(dihydrolipoyl)lysine S-(2-methylbutanoyl)transferase | dihydrolipoylprotein + 2-methylbutanoyl-CoA <-> CoA + [Dihydrolipoyllysine-residue (2-methylpropanoyl)transferase] S-(2-methylbutanoyl)dihydrolipoyllysine | intracellular | 2.3.1.168 | Namu_0113 or Namu_1360 or Namu_1865 or Namu_2114 or Namu_4108 | -
(S)-Methylmalonate semialdehyde:NAD+ oxidoreductase | H2O + NAD(+) + (S)-methylmalonate semialdehyde <-> 2 H(+) + NADH(2-) + methylmalonate(2-) | intracellular | 1.2.1.3 | Namu_1779 | -
L-leucine:NAD+ oxidoreductase (deaminating) | H(+) + NADH(2-) + NH4(+) + 4-methyl-2-oxopentanoate <-> L-leucine zwitterion + H2O + NAD(+) | intracellular | 1.4.1.9 | Namu_1869 | -
L-Leucine:2-oxoglutarate aminotransferase | 4-methyl-2-oxopentanoate + L-glutamate <-> L-leucine zwitterion + 2-oxoglutarate | intracellular | 2.6.1.42, 2.6.1.6, 2.6.1.67 | Namu_1869 or MetaCyc_GHQL_1896_MONOMER | -
L-Valine:2-oxoglutarate aminotransferase | 3-methyl-2-oxobutanoate + L-glutamate <-> L-valine zwitterion + 2-oxoglutarate | intracellular | 2.6.1.42, 2.6.1.6 | Namu_1869 or Namu_5139 or MetaCyc_GHQL_1896_MONOMER | -
L-Isoleucine:2-oxoglutarate aminotransferase | 2-oxoglutarate + L-isoleucine zwitterion <-> (S)-3-methyl-2-oxovalerate + L-glutamate | intracellular | 2.6.1.42, 2.6.1.67 | Namu_1869 or MetaCyc_GHQL_1896_MONOMER | -
L-Isoleucine:oxygen oxidoreductase (deaminating) | H2O + L-isoleucine zwitterion + dioxygen <-> NH4(+) + hydrogen peroxide + (S)-3-methyl-2-oxovalerate | intracellular | 1.4.3.2 | Namu_1869 | -
L-Valine:NAD+ oxidoreductase(deaminating) | H(+) + NADH(2-) + NH4(+) + 3-methyl-2-oxobutanoate <-> L-valine zwitterion + H2O + NAD(+) | intracellular | 1.4.1.23, 1.4.1.9 | Namu_1869 or Namu_5139 | -
3-Hydroxy-2-methylpropanoate:NAD+ oxidoreductase | 3-hydroxy-2-isobutyrate + NAD(+) <-> H(+) + NADH(2-) + (S)-methylmalonate semialdehyde | intracellular | 1.1.1.31, 1.1.1.35 | MetaCyc_GHQL_248_MONOMER | -
L-3-amino-isobutanoate:2-oxoglutarate aminotransferase | 2-oxoglutarate + (S)-3-aminoisobutyric acid zwitterion <-> L-glutamate + (S)-methylmalonate semialdehyde | intracellular | 2.6.1.22 | Namu_4960 or MetaCyc_GHQL_4999_MONOMER | -
R07600 | H(+) + [Dihydrolipoyllysine-residue (2-methylpropanoyl)transferase] S-(2-methylpropanoyl)dihydrolipoyllysine + Thiamine diphosphate <-> 2-Methyl-1-hydroxypropyl-TPP + Enzyme N6-(lipoyl)lysine | intracellular | 1.2.4.4 | Namu_2114 | -
R07599 | 2 H(+) + 3-methyl-2-oxobutanoate + Thiamine diphosphate <-> CO(2) + 2-Methyl-1-hydroxypropyl-TPP | intracellular | 1.2.4.4 | Namu_2114 | -
R07601 | 2 H(+) + 4-methyl-2-oxopentanoate + Thiamine diphosphate <-> CO(2) + 3-Methyl-1-hydroxybutyl-TPP | intracellular | 1.2.4.4 | Namu_2114 | -
R07602 | H(+) + [Dihydrolipoyllysine-residue (2-methylpropanoyl)transferase] S-(3-methylbutanoyl)dihydrolipoyllysine + Thiamine diphosphate <-> 3-Methyl-1-hydroxybutyl-TPP + Enzyme N6-(lipoyl)lysine | intracellular | 1.2.4.4 | Namu_2114 | -
(2S,3S)-3-Hydroxy-2-methylbutanoyl-CoA hydro-liase | H2O + 2-methylbut-2-enoyl-CoA <-> (2S,3S)-3-hydroxy-2-methylbutanoyl-CoA(4-) | intracellular | 4.2.1.17 | Namu_0803 | -
(R)-Methylmalonyl-CoA CoA-carbonylmutase | succinyl-CoA(5-) <-> (R)-methylmalonyl-CoA(5-) | intracellular | 5.4.99.2 | Namu_1263 or Namu_3099 or Namu_5166 or Namu_5167 | -
Methylmalonyl-CoA epimerase | (R)-methylmalonyl-CoA(5-) <-> (S)-methylmalonyl-CoA(5-) | intracellular | 5.1.99.1 | Namu_3104 | -
(S)-3-Hydroxyisobutyryl-CoA hydro-lyase | H2O + methacrylyl-CoA <-> (S)-3-hydroxyisobutyryl-CoA | intracellular | 4.2.1.17 | Namu_0803 | -
2-methylpropanoyl-CoA:(acceptor) 2,3-oxidoreductase | AH2 + methacrylyl-CoA <-> isobutyryl-CoA + an oxidized electron acceptor | intracellular | 1.3.8.1, 1.3.8.7, 1.3.99.-, 1.3.99.12 | Namu_2477 | -
(S)-2-methylbutanoyl-CoA:acceptor 2,3-oxidoreductase | AH2 + 2-methylbut-2-enoyl-CoA <-> 2-methylbutanoyl-CoA + an oxidized electron acceptor | intracellular | 1.3.8.1, 1.3.8.7, 1.3.99.12, 1.3.99.2, 1.3.99.3 | Namu_2477 | -

Genes: Namu_0113, Namu_1360, Namu_1865, Namu_4108, Namu_1864, Namu_5377, Namu_5378, Namu_2114, Namu_1087, Namu_1088, Namu_1089, Namu_2054, Namu_2115, Namu_3320, Namu_3433, Namu_3434, Namu_4110, Namu_5309, Namu_5310, Namu_5311, Namu_2198, Namu_4654, Namu_0348, Namu_4266, MetaCyc_GHQL_352_MONOMER, Namu_4874, Namu_1728, Namu_1729, Namu_0803, Namu_1869, Namu_5139, MetaCyc_GHQL_1896_MONOMER, Namu_3548, Namu_5371, Namu_1263, Namu_3099, Namu_5166, Namu_5167, Namu_3104, Namu_4230, Namu_1779, Namu_4538, Namu_4960, MetaCyc_GHQL_4999_MONOMER, Namu_2477, MetaCyc_GHQL_248_MONOMER